Organism: Bos taurus
Category: Metabolic

## Description
A triglyceride (TG, triacylglycerol, TAG, or triacylglyceride) is an ester derived from glycerol and three fatty acids. Triglycerides are the main constituents of body fat in humans and other animals, as well as vegetable fat. They are also present in the blood to enable the bidirectional transference of adipose fat and blood glucose from the liver, and are a major component of human skin oils (Wikipedia). De novo biosynthesis of triglycerides is also known as the phosphatidic acid pathway, and it is mainly associated with the liver and adipose tissue. All membrane-localized enzymes are coloured dark green in the image. First, dihydroxyacetone phosphate (or glycerone phosphate) from glycolysis is used by the cytosolic enzyme glycerol-3-phosphate dehydrogenase [NAD(+)] to synthesize sn-glycerol 3-phosphate. Second, the mitochondrial outer membrane enzyme glycerol-3-phosphate acyltransferase esterifies an acyl-group to the sn-1 position of sn-glycerol 3-phosphate to form 1-acyl-sn-glycerol 3-phosphate (lysophosphatidic acid or LPA). The next three steps are localized to the endoplasmic reticulum membrane. The enzyme 1-acyl-sn-glycerol-3-phosphate acyltransferase converts LPA into phosphatidic acid (1,2-diacyl-sn-glycerol 3-phosphate) by esterifying an acyl-group to the sn-2 position of the glycerol backbone. Next, magnesium-dependent phosphatidate phosphatase catalyzes the conversion of phosphatidic acid into diacylglycerol. Last, the enzyme diacylglycerol O-acyltransferase synthesizes triacylglycerol from diacylglycerol and a fatty acyl-CoA.

## Reactions and transport
1. NADH + Dihydroxyacetone phosphate + Hydrogen Ion => NAD + Glycerol 3-phosphate; catalysed by Glycerol-3-phosphate dehydrogenase [NAD(+)], cytoplasmic (GPD1)
2. Myristoleoyl-CoA + Glycerol 3-phosphate => Coenzyme A + LPA(14:1(9Z)/0:0); catalysed by Dihydroxyacetone phosphate acyltransferase (GNPAT)
3. Transport: LPA(14:1(9Z)/0:0) [Mitochondrial Outer Membrane] => LPA(14:1(9Z)/0:0) [Endoplasmic Reticulum Membrane]
4. Dihomo-gamma-Linolenoyl-CoA + LPA(14:1(9Z)/0:0) => Coenzyme A + PA(14:1(9Z)/20:3(8Z,11Z,14Z)); catalysed by 1-acyl-sn-glycerol-3-phosphate acyltransferase alpha (AGPAT1)
5. PA(14:1(9Z)/20:3(8Z,11Z,14Z)) + Water => DG(14:1(9Z)/20:3(8Z,11Z,14Z)/0:0) + Phosphate; catalysed by Lipin 1 (LPIN1)
6. DG(14:1(9Z)/20:3(8Z,11Z,14Z)/0:0) + Osbondoyl-CoA => Coenzyme A + TG(14:1(9Z)/20:3(8Z,11Z,14Z)/22:5(4Z,7Z,10Z,13Z,16Z)); catalysed by Diacylglycerol O-acyltransferase 1 (DGAT1)

## Linked pathways
Glycolysis via Dihydroxyacetone phosphate

## Proteins
Glycerol-3-phosphate dehydrogenase [NAD(+)], cytoplasmic (GPD1, Q5EA88); Dihydroxyacetone phosphate acyltransferase (GNPAT, A4IF87); Lipin 1 (LPIN1, E1BPE8); Diacylglycerol O-acyltransferase 1 (DGAT1, Q8MK44); 1-acyl-sn-glycerol-3-phosphate acyltransferase alpha (AGPAT1, Q95JH2)

## Metabolites
Coenzyme A; DG(14:1(9Z)/20:3(8Z,11Z,14Z)/0:0); Dihomo-gamma-Linolenoyl-CoA; Dihydroxyacetone phosphate; Glycerol 3-phosphate; Hydrogen Ion; LPA(14:1(9Z)/0:0); Myristoleoyl-CoA; NAD; NADH; Osbondoyl-CoA; PA(14:1(9Z)/20:3(8Z,11Z,14Z)); Phosphate; TG(14:1(9Z)/20:3(8Z,11Z,14Z)/22:5(4Z,7Z,10Z,13Z,16Z)); Water

Pathway: De Novo Triacylglycerol Biosynthesis TG(14:1(9Z)/20:3(8Z,11Z,14Z)/22:5(4Z,7Z,10Z,13Z,16Z)) (SMP0073410, PW074426)